One subsystem of AGORA2 Escherichia coli P0305260 8, a genome-scale metabolic model of Escherichia coli P0305260 8, version 2.01: 6 reactions and 3 genes.

- Cyanate + H2O => Carbamate in the cytosol. carbamate hydro-lyase (EC 4.2.1.104), encoded by ECP03052608_RS19715.
- Carbamate + 2 H+ <=> CO2 + Ammonium in the cytosol. carbamate hydro-lyase (EC 4.2.1.104), encoded by ECP03052608_RS19715.
- Cyanate + H+ + Bicarbonate <=> Carbamate + CO2 in the cytosol. Cyanate C-N-lyase, encoded by ECP03052608_RS19715.
- NADH + 2 Nitric oxide + 2 O2 => H+ + NAD+ + 2 Nitrate in the cytosol. nitric oxide dioxygenase (EC 1.14.12.17), encoded by 1116082.3.2841_88.peg.
- NADPH + 2 Nitric oxide + 2 O2 => H+ + NADP+ + 2 Nitrate in the cytosol. nitric oxide dioxygenase (EC 1.14.12.17), encoded by 1116082.3.2841_88.peg.
- H2O + 2 H+ + (-)-Ureidoglycolate => CO2 + glyoxylate + 2 Ammonium in the cytosol. Ureidoglycolate hydrolase (EC 3.5.3.19), encoded by ECP03052608_RS14195.

Subsystem: Nitrogen metabolism